One subsystem of 1689.18 (emmamglass/PATHGENN), a genome-scale metabolic model of Bifidobacterium dentium: 12 reactions and 17 genes.
The model file names no subsystems; reactions are grouped by the subsystem or pathway that their identifiers have in BiGG, VMH, KEGG or MetaCyc, so a group may be only a fragment of its pathway.
The model names genes by KEGG entries, such as bpl:BURPS1106A_1037. These are probably homologs, not this organism's own genes.

- Dimethylbenzimidazole + Nicotinate ribonucleotide <-> alpha-Ribazole 5'-phosphate + H+ + Niacin in the cytosol. CobT (EC 2.4.2.21), encoded by bpl:BURPS1106A_1037 or bpsa:BBU_1201.
- H2O + alpha-Ribazole 5'-phosphate -> alpha-Ribazole + Phosphate in the cytosol. alpha-ribazole 5-phosphate phosphatase (EC 3.1.3.73), encoded by ami:Amir_0881.
- Cobalt-precorrin 5B + S-Adenosyl-L-methionine <-> Cobalt-precorrin 6 + S-Adenosyl-homocysteine + H+ in the cytosol. S-Adenosyl-L-Methionine:Cobalt-Precorrin-5B (C1)-Methyltransferase (EC 2.1.1.195), encoded by fpr:FP2_02770 or fpra:CG447_11805 or pth:PTH_0951.
- Precorrin 5 + H2O + S-Adenosyl-L-methionine <-> Precorrin 6A + S-Adenosyl-homocysteine + Acetate + 2 H+ in the cytosol. Precorrin 5 <=> Precorrin 6X (EC 2.1.1.152), encoded by ica:Intca_0163.
- Co2+ + Sirohydrochlorin <-> Cobalt-precorrin 2 + 2 H+ in the cytosol. Anaerobic Cobalt Chelatase (EC 4.99.1.3), encoded by kal:KALB_1452.
- L-Glutamate1-semialdehyde <-> 5-Aminolevulinate in the cytosol. (S)-4-Amino-5-oxopentanoate 4,5-aminomutase (EC 5.4.3.8), encoded by ckp:ckrop_1905 or nah:F5544_08375.
- CoproporphyrinogenIII + 2 S-Adenosyl-L-methionine <-> ProtoporphyrinogenIX + 2 5'-Deoxyadenosine + 2 CO2 + 2 L-Methionine in the cytosol. Coproporphyrinogen-Iii:S-Adenosyl-L-Methionine Oxidoreductase(Decarboxylating) (EC 1.3.98.3, 1.3.99.22), encoded by sth:STH483 or csr:Cspa_c34350.
- Adenosyl cobyrinate diamide + 4 H2O + 4 ATP + 4 L-Glutamine <-> Adenosylcobyric acid + 4 ADP + 4 Phosphate + 4 L-Glutamate + 4 H+ in the cytosol. adenosylcobyric acid synthase (glutamine-hydrolysing) (EC 6.3.5.10), encoded by caa:Caka_2023.
- Mg + Protoporphyrin + H2O + ATP <-> Mg-protoporphyrin IX + ADP + Phosphate + 3 H+ in the cytosol. Magnesium-protoporphyrin IX chelatase (EC 6.6.1.1), encoded by mka:MK0192 or tid:Thein_1998.
- Heme + H2O + Farnesyldiphosphate <-> hemeO + PPi + H+ in the cytosol. Heme O Biosynthesis (EC 2.5.1.-), encoded by jpo:G7058_04385.
- Chlorophyllide + 2 H+ + Reducedferredoxin <-> 2-deacetyl-2-vinyl bacteriochlorophyllide a + Oxidizedferredoxin in the cytosol. 3-vinylbacteriochlorophyllide-a:ferredoxin oxidoreductase, encoded by hhk:HH1059_06270.
- 2-devinyl-2-hydroxyethylchlorophyllide a + 2 H+ + Reducedferredoxin <-> 3-Hydroxyethylbacteriochlorophyllide a + Oxidizedferredoxin in the cytosol. 3-hydroxyethylbacteriochlorophyllide-a:ferredoxin oxidoreductase, encoded by hhk:HH1059_06270.

Genes: bpl:BURPS1106A_1037, bpsa:BBU_1201, fpr:FP2_02770, fpra:CG447_11805, pth:PTH_0951, kal:KALB_1452, ckp:ckrop_1905, nah:F5544_08375, sth:STH483, csr:Cspa_c34350, caa:Caka_2023, ami:Amir_0881, mka:MK0192, tid:Thein_1998, jpo:G7058_04385, hhk:HH1059_06270, ica:Intca_0163

Subsystem: Porphyrin and chlorophyll metabolism